Biotin metabolism in Streptococcus pneumoniae (strain AP200)
Subsystem of Path2Models BMID000000142041, a genome-scale metabolic model of Streptococcus pneumoniae (strain AP200). It holds 8 reactions and 5 genes.
The model assigns no subsystems; reactions are grouped by the KEGG pathway of their KEGG reaction, so a group may be only a fragment of its pathway. Arrows are two-way because the pipeline did not curate directions.

reaction | equation | compartment | EC | gene rule | PMID
MNXR48741_i: Biotinyl-5'-AMP:apo-[carboxylase] ligase (AMP-forming) | H(+) + AMP + Holo-[carboxylase] <-> biotinyl-5'-AMP + Apo-[carboxylase] | intracellular | 6.3.4.10, 6.3.4.11, 6.3.4.15, 6.3.4.9 | SPAP_1898 | -
MNXR934_i: biotin:CoA ligase (AMP-forming) | H(+) + ATP + biotin <-> diphosphate(3-) + biotinyl-5'-AMP | intracellular | 6.2.1.11, 6.3.4.10, 6.3.4.11, 6.3.4.15, 6.3.4.9 | SPAP_1898 | -
MNXR61368_i: 3-hydroxyglutaryl-[acp]-methyl-ester:NADP+ oxidoreductase | H(+) + NADPH + 3-Ketoglutaryl-[acp] methyl ester <-> NADP(+) + 3-Hydroxyglutaryl-[acp] methyl ester | intracellular | 1.1.1.100 | SPAP_0439 or SPAP_0769 | -
MNXR61369_i: 3-hydroxyglutaryl-[acp]-methyl-ester hydro-lyase | H2O + Enoylglutaryl-[acp] methyl ester <-> 3-Hydroxyglutaryl-[acp] methyl ester | intracellular | 4.2.1.59 | SPAP_0442 | -
MNXR61372_i: 3-hydroxypimeloyl-[acp]-methyl-ester:NADP+ oxidoreductase | H(+) + NADPH + 3-Ketopimeloyl-[acp] methyl ester <-> NADP(+) + 3-Hydroxypimeloyl-[acp] methyl ester | intracellular | 1.1.1.100 | SPAP_0439 or SPAP_0769 | -
MNXR61373_i: 3-hydroxypimeloyl-[acp]-methyl-ester hydro-lyase | H2O + Enoylpimeloyl-[acp] methyl ester <-> 3-Hydroxypimeloyl-[acp] methyl ester | intracellular | 4.2.1.59 | SPAP_0442 | -
MNXR61371_i: glutaryl-[acp]-methyl-ester:malonyl-[acyl-carrier protein] C-acyltransferase (decarboxylating) | CO(2) + holo-[acyl-carrier protein] + 3-Ketopimeloyl-[acp] methyl ester <-> carboxyacetyl-[acyl-carrier protein] + Glutaryl-[acp] methyl ester | intracellular | 2.3.1.179, 2.3.1.41 | SPAP_0440 | -
MNXR61367_i: malonyl-[acyl-carrier protein]-methyl-ester:malonyl-[acyl-carrier protein] C-acyltransferase | CO(2) + holo-[acyl-carrier protein] + 3-Ketoglutaryl-[acp] methyl ester <-> carboxyacetyl-[acyl-carrier protein] + Malonyl-[acp] methyl ester | intracellular | 2.3.1.179, 2.3.1.41 | SPAP_0440 | -

Genes: SPAP_1898, SPAP_0439, SPAP_0769, SPAP_0442, SPAP_0440